# Biosynthesis of cofactors - Thermoanaerobacter kivui
KEGG pathway tki01240
Organism: Thermoanaerobacter kivui (Prokaryotes > Bacteria > Clostridia > Thermoanaerobacter)
Derived from the reference map by orthology, which does not show that the pathway is active here.
Class: Pathway map

## Pyrimidine ribonucleotide biosynthesis, UMP => UDP/UTP,CDP/CTP (module M00052, complete in this genome)
1. UMP <=> UDP. ATP + UMP <=> ADP + UDP (R00158, EC 2.7.4.22). Catalysed by uridylate kinase: pyrH (TKV_c13270).
2. UDP <=> UTP. ATP + UDP <=> ADP + UTP (R00156, EC 2.7.4.6). Catalysed by nucleoside-diphosphate kinase: ndk (TKV_c07280).
3. UTP => CTP. ATP + UTP + Ammonia <=> ADP + Orthophosphate + CTP (R00571, EC 6.3.4.2). Catalysed by CTP synthase: pyrG (TKV_c23240). Alternatively: ATP + UTP + L-Glutamine + H2O <=> ADP + Orthophosphate + CTP + L-Glutamate (R00573, EC 6.3.4.2). Catalysed by CTP synthase: pyrG.
4. CTP <=> CDP. ATP + CDP <=> ADP + CTP (R00570, EC 2.7.4.6). Catalysed by nucleoside-diphosphate kinase: ndk.

## NAD biosynthesis, aspartate => quinolinate => NAD (module M00115, complete in this genome)
1. L-Aspartate => Iminoaspartate. L-Aspartate + Oxygen <=> Iminoaspartate + Hydrogen peroxide (R00481, EC 1.4.3.16). Catalysed by L-aspartate oxidase: nadB1 (TKV_c15070).
2. Iminoaspartate => Quinolinate. Quinolinate + 2 H2O + Orthophosphate <=> Iminoaspartate + Glycerone phosphate (R04292, EC 2.5.1.72). Catalysed by quinolinate synthase: nadA (TKV_c15080).
3. Quinolinate => Nicotinate D-ribonucleotide. Nicotinate D-ribonucleotide + Diphosphate + CO2 <=> Quinolinate + 5-Phospho-alpha-D-ribose 1-diphosphate (R03348, EC 2.4.2.19). Catalysed by nicotinate-nucleotide pyrophosphorylase (carboxylating): nadC (TKV_c15060).
4. Nicotinate D-ribonucleotide => Deamino-NAD+. ATP + Nicotinate D-ribonucleotide <=> Diphosphate + Deamino-NAD+ (R03005, EC 2.7.7.18). Catalysed by nicotinate-nucleotide adenylyltransferase: nadD (TKV_c09310).
5. Deamino-NAD+ => NAD+. ATP + Deamino-NAD+ + L-Glutamine + H2O <=> AMP + Diphosphate + NAD+ + L-Glutamate (R00257, EC 6.3.5.1). Catalysed by NAD+ synthase (glutamine-hydrolysing): nadE (TKV_c06500).

## Coenzyme A biosynthesis, pantothenate => CoA (module M00120, complete in this genome)
1. Pantothenate => D-4'-Phosphopantothenate. ATP + Pantothenate <=> ADP + D-4'-Phosphopantothenate (R03018, EC 2.7.1.33). Catalysed by type III pantothenate kinase: coaX (TKV_c21230).
2. D-4'-Phosphopantothenate => (R)-4'-Phosphopantothenoyl-L-cysteine. CTP + D-4'-Phosphopantothenate + L-Cysteine <=> CMP + Diphosphate + (R)-4'-Phosphopantothenoyl-L-cysteine (R04231, EC 6.3.2.5). Catalysed by phosphopantothenoylcysteine decarboxylase / phosphopantothenate---cysteine ligase: coaBC (TKV_c14230).
3. (R)-4'-Phosphopantothenoyl-L-cysteine => Pantetheine 4'-phosphate. (R)-4'-Phosphopantothenoyl-L-cysteine <=> Pantetheine 4'-phosphate + CO2 (R03269, EC 4.1.1.36). Catalysed by phosphopantothenoylcysteine decarboxylase / phosphopantothenate---cysteine ligase: coaBC.
4. Pantetheine 4'-phosphate => Dephospho-CoA. ATP + Pantetheine 4'-phosphate <=> Diphosphate + Dephospho-CoA (R03035, EC 2.7.7.3). Catalysed by pantetheine-phosphate adenylyltransferase: coaD (TKV_c14010).
5. Dephospho-CoA => CoA. ATP + Dephospho-CoA <=> ADP + CoA (R00130, EC 2.7.1.24). Catalysed by dephospho-CoA kinase: coaE (TKV_c08950).

## Biotin biosynthesis, pimeloyl-ACP/CoA => biotin (module M00123, complete in this genome)
1. Pimeloyl-[acyl-carrier protein] => 8-Amino-7-oxononanoate. Pimeloyl-[acyl-carrier protein] + L-Alanine <=> 8-Amino-7-oxononanoate + Acyl-carrier protein + CO2 (R10124, EC 2.3.1.47). Catalysed by 8-amino-7-oxononanoate synthase: TKV_c07340.
2. New starting compound: Pimeloyl-CoA => 8-Amino-7-oxononanoate. Pimeloyl-CoA + L-Alanine <=> 8-Amino-7-oxononanoate + CoA + CO2 (R03210, EC 2.3.1.47). Catalysed by 8-amino-7-oxononanoate synthase: TKV_c07340.
3. 8-Amino-7-oxononanoate => 7,8-Diaminononanoate. S-Adenosyl-L-methionine + 8-Amino-7-oxononanoate <=> S-Adenosyl-4-methylthio-2-oxobutanoate + 7,8-Diaminononanoate (R03231, EC 2.6.1.62). Catalysed by adenosylmethionine---8-amino-7-oxononanoate aminotransferase: bioA (TKV_c07370).
4. 7,8-Diaminononanoate => Dethiobiotin. ATP + 7,8-Diaminononanoate + CO2 <=> ADP + Orthophosphate + Dethiobiotin (R03182, EC 6.3.3.3). Catalysed by dethiobiotin synthetase: bioD (TKV_c07360).
5. Dethiobiotin => Biotin. Dethiobiotin + Sulfur donor + 2 S-Adenosyl-L-methionine + 2 e- + 2 H+ <=> Biotin + 2 L-Methionine + 2 5'-Deoxyadenosine (R01078, EC 2.8.1.6). Catalysed by biotin synthase: bioB (TKV_c07380), pylB (TKV_c17490).

## Adenine ribonucleotide biosynthesis, IMP => ADP,ATP (module M00049, complete in this genome)
1. IMP => N6-(1,2-Dicarboxyethyl)-AMP. GTP + IMP + L-Aspartate <=> GDP + Orthophosphate + N6-(1,2-Dicarboxyethyl)-AMP (R01135, EC 6.3.4.4). Catalysed by adenylosuccinate synthase: purA (TKV_c24210).
2. N6-(1,2-Dicarboxyethyl)-AMP => AMP. N6-(1,2-Dicarboxyethyl)-AMP <=> Fumarate + AMP (R01083, EC 4.3.2.2). Catalysed by adenylosuccinate lyase: purB (TKV_c12830).
3. AMP => ADP. ATP + AMP <=> 2 ADP (R00127, EC 2.7.4.3). Catalysed by adenylate kinase: adk (TKV_c20370).
4. ADP => ATP. ATP + NDP <=> ADP + Nucleoside triphosphate (R00331, EC 2.7.4.6). Catalysed by nucleoside-diphosphate kinase: ndk.

## C1-unit interconversion, prokaryotes (module M00140, complete in this genome)
1. Tetrahydrofolate => 5,10-Methylenetetrahydrofolate. 5,10-Methylenetetrahydrofolate + Glycine + H2O <=> Tetrahydrofolate + L-Serine (R00945, EC 2.1.2.1). Catalysed by glycine hydroxymethyltransferase: glyA (TKV_c18380).
2. 5,10-Methylenetetrahydrofolate <=> 5,10-Methenyltetrahydrofolate. 5,10-Methylenetetrahydrofolate + NADP+ <=> 5,10-Methenyltetrahydrofolate + NADPH (R01220, EC 1.5.1.5). Catalysed by methylenetetrahydrofolate dehydrogenase (NADP+) / methenyltetrahydrofolate cyclohydrolase: folD2 (TKV_c19900).
3. 5,10-Methenyltetrahydrofolate <=> 10-Formyltetrahydrofolate. 5,10-Methenyltetrahydrofolate + H2O <=> 10-Formyltetrahydrofolate + H+ (R01655, EC 3.5.4.9). Catalysed by methylenetetrahydrofolate dehydrogenase (NADP+) / methenyltetrahydrofolate cyclohydrolase: folD2; methenyltetrahydrofolate cyclohydrolase: fchA1 (TKV_c19910), fchA2 (TKV_c20050).
4. 10-Formyltetrahydrofolate => Tetrahydrofolate. Tetrahydrofolate + Formate + ATP <=> ADP + Orthophosphate + 10-Formyltetrahydrofolate (R00943, EC 6.3.4.3). Catalysed by formate--tetrahydrofolate ligase: fhs1 (TKV_c19930).

## Lipoic acid biosynthesis, plants and bacteria, octanoyl-ACP => dihydrolipoyl-E2/H (module M00881, complete in this genome)
1. Octanoyl-[acp] => [Lipoyl-carrier protein E2]-N6-octanoyl-L-lysine. Octanoyl-[acp] + Lipoyl-carrier protein E2 <=> [Lipoyl-carrier protein E2]-N6-octanoyl-L-lysine + Acyl-carrier protein (R12427, EC 2.3.1.181). Catalysed by lipoyl(octanoyl) transferase: lipB1 (TKV_c15670), lipB2 (TKV_c20080).
2. [Lipoyl-carrier protein E2]-N6-octanoyl-L-lysine => Enzyme N6-(dihydrolipoyl)lysine. [Lipoyl-carrier protein E2]-N6-octanoyl-L-lysine + [Fe-S] cluster scaffold protein carrying a [4Fe-4S]2+ cluster + 2 S-Adenosyl-L-methionine + 2 Reduced [2Fe-2S] ferredoxin + 8 H+ <=> Enzyme N6-(dihydrolipoyl)lysine + [Fe-S] cluster scaffold protein + 2 Hydrogen sulfide + 4 Fe2+ + 2 L-Methionine + 2 5'-Deoxyadenosine + 2 Oxidized [2Fe-2S] ferredoxin (R12423, EC 2.8.1.8). Catalysed by lipoyl synthase: lipA1 (TKV_c15660), lipA2 (TKV_c20070).
3. From the substrate of step 1: Octanoyl-[acp] => [Glycine cleavage system H]-N6-octanoyl-L-lysine. Octanoyl-[acp] + Glycine cleavage system H <=> [Glycine cleavage system H]-N6-octanoyl-L-lysine + Acyl-carrier protein (R12428, EC 2.3.1.181). Catalysed by lipoyl(octanoyl) transferase: lipB1, lipB2.
4. [Glycine cleavage system H]-N6-octanoyl-L-lysine => Dihydrolipoylprotein. [Glycine cleavage system H]-N6-octanoyl-L-lysine + [Fe-S] cluster scaffold protein carrying a [4Fe-4S]2+ cluster + 2 S-Adenosyl-L-methionine + 2 Reduced [2Fe-2S] ferredoxin + 8 H+ <=> Dihydrolipoylprotein + [Fe-S] cluster scaffold protein + 2 Hydrogen sulfide + 4 Fe2+ + 2 L-Methionine + 2 5'-Deoxyadenosine + 2 Oxidized [2Fe-2S] ferredoxin (R12424, EC 2.8.1.8). Catalysed by lipoyl synthase: lipA1, lipA2.

## Cobalamin biosynthesis, anaerobic, uroporphyrinogen III => sirohydrochlorin => cobyrinate a,c-diamide (module M00924, partly present)
1. Uroporphyrinogen III => Precorrin 2. 2 S-Adenosyl-L-methionine + Uroporphyrinogen III <=> 2 S-Adenosyl-L-homocysteine + Precorrin 2 (R03194, EC 2.1.1.107). Catalysed by uroporphyrinogen III methyltransferase / synthase: hemD (TKV_c03320).
2. Precorrin 2 => Sirohydrochlorin. Precorrin 2 + NAD+ <=> Sirohydrochlorin + NADH + H+ (R03947, EC 1.3.1.76). Catalysed by precorrin-2 dehydrogenase: cysG (TKV_c03340).
3. Sirohydrochlorin => Cobalt-sirohydrochlorin. Reaction R05807. No gene is listed for this step.
4. Cobalt-sirohydrochlorin => Cobalt-factor III. Cobalt-sirohydrochlorin + S-Adenosyl-L-methionine <=> Cobalt-factor III + S-Adenosyl-L-homocysteine (R05808, EC 2.1.1.151). Catalysed by precorrin-2/cobalt-factor-2 C20-methyltransferase: cbiL (TKV_c03250).
5. Cobalt-factor III => Cobalt-precorrin 4. S-Adenosyl-L-methionine + Cobalt-factor III + Reduced acceptor <=> S-Adenosyl-L-homocysteine + Cobalt-precorrin 4 + Acceptor (R11580, EC 2.1.1.272). Catalysed by precorrin-3B C17-methyltransferase / cobalt-factor III methyltransferase: cbiH (TKV_c03280).
6. Cobalt-precorrin 4 => Cobalt-precorrin 5A. Cobalt-precorrin 4 + S-Adenosyl-L-methionine <=> Cobalt-precorrin 5A + S-Adenosyl-L-homocysteine (R05810, EC 2.1.1.271). Catalysed by precorrin-4/cobalt-precorrin-4 C11-methyltransferase: cbiF (TKV_c03260).
7. Cobalt-precorrin 5A => Cobalt-precorrin 5B. Cobalt-precorrin 5A + H2O <=> Cobalt-precorrin 5B + Acetaldehyde (R07772, EC 3.7.1.12). Catalysed by cobalt-precorrin 5A hydrolase: cbiG (TKV_c03270).
8. Cobalt-precorrin 5B => Cobalt-precorrin 6. Cobalt-precorrin 5B + S-Adenosyl-L-methionine <=> Cobalt-precorrin 6 + S-Adenosyl-L-homocysteine (R07773, EC 2.1.1.195). Catalysed by cobalt-precorrin-5B (C1)-methyltransferase: cbiD (TKV_c03220).
9. Cobalt-precorrin 6 => Cobalt-dihydro-precorrin 6. Cobalt-precorrin 6 + NADH + H+ <=> Cobalt-dihydro-precorrin 6 + NAD+ (R05812, EC 1.3.1.106). Catalysed by precorrin-6A/cobalt-precorrin-6A reductase: cbiJ (TKV_c03290).
10. Cobalt-dihydro-precorrin 6 => Cobalt-precorrin 7. Cobalt-dihydro-precorrin 6 + S-Adenosyl-L-methionine <=> Cobalt-precorrin 7 + S-Adenosyl-L-homocysteine + CO2 (R07774, EC 2.1.1.196). Catalysed by cobalt-precorrin-6B (C15)-methyltransferase: cbiT (TKV_c03240).
11. Cobalt-precorrin 7 => Cobalt-precorrin 8. Cobalt-precorrin 7 + S-Adenosyl-L-methionine <=> Cobalt-precorrin 8 + S-Adenosyl-L-homocysteine (R07775, EC 2.1.1.289). Catalysed by cobalt-precorrin-7 (C5)-methyltransferase: cbiE (TKV_c03230).
12. Cobalt-precorrin 8 <=> Cobyrinate (R05814, EC 5.4.99.60). Catalysed by precorrin-8X/cobalt-precorrin-8 methylmutase: cbiC (TKV_c03210).
13. Cobyrinate => Cob(II)yrinate a,c diamide. Cobyrinate + 2 L-Glutamine + 2 ATP + 2 H2O <=> Cob(II)yrinate a,c diamide + 2 L-Glutamate + 2 ADP + 2 Orthophosphate (R05815, EC 6.3.5.11). Catalysed by cobyrinic acid a,c-diamide synthase: cobB (TKV_c03120).

## Cobalamin biosynthesis, cobyrinate a,c-diamide => cobalamin (module M00122, partly present)
1. Cob(II)yrinate a,c diamide => Adenosyl cobyrinate a,c diamide. 2 ATP + 2 Cob(II)yrinate a,c diamide + [Reduced NADPH---hemoprotein reductase] <=> 2 Triphosphate + 2 Adenosyl cobyrinate a,c diamide + [Oxidized NADPH---hemoprotein reductase] (R12184, EC 2.5.1.17). Catalysed by cob(I)alamin adenosyltransferase: btuR1 (TKV_c03050), btuR2 (TKV_c08540).
2. Adenosyl cobyrinate a,c diamide => Adenosyl cobyrinate hexaamide. Adenosyl cobyrinate a,c diamide + 4 L-Glutamine + 4 ATP + 4 H2O <=> Adenosyl cobyrinate hexaamide + 4 L-Glutamate + 4 Orthophosphate + 4 ADP (R05225, EC 6.3.5.10). Catalysed by adenosylcobyric acid synthase: cobQ (TKV_c03130).
3. Adenosyl cobyrinate hexaamide => Adenosyl cobinamide. ATP + Adenosyl cobyrinate hexaamide + (R)-1-Aminopropan-2-ol <=> ADP + Orthophosphate + Adenosyl cobinamide (R07302, EC 6.3.1.10). Catalysed by adenosylcobinamide-phosphate synthase: cobD1 (TKV_c03140).
4. Adenosyl cobinamide => Adenosyl cobinamide phosphate. Adenosyl cobinamide + ATP <=> Adenosyl cobinamide phosphate + ADP (R05221, EC 2.7.1.156). Catalysed by adenosylcobinamide kinase / adenosylcobinamide-phosphate guanylyltransferase: cobU (TKV_c03180). Alternatively: Adenosyl cobinamide + GTP <=> Adenosyl cobinamide phosphate + GDP (R06558, EC 2.7.1.156). Catalysed by adenosylcobinamide kinase / adenosylcobinamide-phosphate guanylyltransferase: cobU.
  Alternative to steps 3-4: Adenosyl cobyrinate hexaamide => Adenosyl cobinamide phosphate. Adenosyl cobyrinate hexaamide + D-1-Aminopropan-2-ol O-phosphate + ATP <=> Adenosyl cobinamide phosphate + ADP + Orthophosphate (R06529, EC 6.3.1.10). Catalysed by adenosylcobinamide-phosphate synthase: cobD1.
5. Adenosyl cobinamide phosphate => Adenosine-GDP-cobinamide. Adenosyl cobinamide phosphate + GTP <=> Adenosine-GDP-cobinamide + Diphosphate (R05222, EC 2.7.7.62). Catalysed by adenosylcobinamide kinase / adenosylcobinamide-phosphate guanylyltransferase: cobU.
6. New starting compound: Dimethylbenzimidazole => N1-(5-Phospho-alpha-D-ribosyl)-5,6-dimethylbenzimidazole. Nicotinate D-ribonucleotide + Dimethylbenzimidazole <=> Nicotinate + N1-(5-Phospho-alpha-D-ribosyl)-5,6-dimethylbenzimidazole + H+ (R04148, EC 2.4.2.21). Catalysed by nicotinate-nucleotide--dimethylbenzimidazole phosphoribosyltransferase: cobT (TKV_c15640).
7. N1-(5-Phospho-alpha-D-ribosyl)-5,6-dimethylbenzimidazole => alpha-Ribazole. Reaction R04594. No gene is listed for this step.
8. Adenosine-GDP-cobinamide + alpha-Ribazole => Cobamide coenzyme. Cobamide coenzyme + GMP <=> Adenosine-GDP-cobinamide + alpha-Ribazole (R05223, EC 2.7.8.26). Catalysed by adenosylcobinamide-GDP ribazoletransferase: cobS (TKV_c19660).

## Riboflavin biosynthesis, plants and bacteria, GTP => riboflavin/FMN/FAD (module M00125, partly present)
1. GTP => 2,5-Diamino-6-(5-phospho-D-ribosylamino)pyrimidin-4(3H)-one. GTP + 4 H2O <=> Formate + 2,5-Diamino-6-(5-phospho-D-ribosylamino)pyrimidin-4(3H)-one + 2 Orthophosphate (R00425, EC 3.5.4.25). Catalysed by 3,4-dihydroxy 2-butanone 4-phosphate synthase / GTP cyclohydrolase II: ribBA (TKV_c00230).
2. 2,5-Diamino-6-(5-phospho-D-ribosylamino)pyrimidin-4(3H)-one => 5-Amino-6-(5'-phosphoribosylamino)uracil. 2,5-Diamino-6-(5-phospho-D-ribosylamino)pyrimidin-4(3H)-one + H2O <=> 5-Amino-6-(5'-phosphoribosylamino)uracil + Ammonia (R03459, EC 3.5.4.26). Catalysed by diaminohydroxyphosphoribosylaminopyrimidine deaminase / 5-amino-6-(5-phosphoribosylamino)uracil reductase: ribD (TKV_c00210).
3. 5-Amino-6-(5'-phosphoribosylamino)uracil => 5-Amino-6-(5'-phospho-D-ribitylamino)uracil. 5-Amino-6-(5'-phospho-D-ribitylamino)uracil + NADP+ <=> 5-Amino-6-(5'-phosphoribosylamino)uracil + NADPH + H+ (R03458, EC 1.1.1.193). Catalysed by diaminohydroxyphosphoribosylaminopyrimidine deaminase / 5-amino-6-(5-phosphoribosylamino)uracil reductase: ribD.
4. 5-Amino-6-(5'-phospho-D-ribitylamino)uracil => 5-Amino-6-(1-D-ribitylamino)uracil. Reaction R07280. No gene is listed for this step.
5. New starting compound: D-Ribulose 5-phosphate => L-3,4-Dihydroxybutan-2-one 4-phosphate. D-Ribulose 5-phosphate <=> L-3,4-Dihydroxybutan-2-one 4-phosphate + Formate (R07281, EC 4.1.99.12). Catalysed by 3,4-dihydroxy 2-butanone 4-phosphate synthase / GTP cyclohydrolase II: ribBA.
6. 5-Amino-6-(1-D-ribitylamino)uracil + L-3,4-Dihydroxybutan-2-one 4-phosphate => 6,7-Dimethyl-8-(D-ribityl)lumazine. 5-Amino-6-(1-D-ribitylamino)uracil + L-3,4-Dihydroxybutan-2-one 4-phosphate <=> 6,7-Dimethyl-8-(D-ribityl)lumazine + 2 H2O + Orthophosphate (R04457, EC 2.5.1.78). Catalysed by 6,7-dimethyl-8-ribityllumazine synthase: ribH (TKV_c00240).
7. 6,7-Dimethyl-8-(D-ribityl)lumazine => Riboflavin. 2 6,7-Dimethyl-8-(D-ribityl)lumazine <=> Riboflavin + 5-Amino-6-(1-D-ribitylamino)uracil (R00066, EC 2.5.1.9). Catalysed by riboflavin synthase: ribE (TKV_c00220).
8. Riboflavin => FMN. ATP + Riboflavin <=> ADP + FMN (R00549, EC 2.7.1.26). Catalysed by riboflavin kinase / FMN adenylyltransferase: ribF (TKV_c13060).
9. FMN => FAD. ATP + FMN <=> Diphosphate + FAD (R00161, EC 2.7.7.2). Catalysed by riboflavin kinase / FMN adenylyltransferase: ribF.

## Cobalamin biosynthesis, aerobic, uroporphyrinogen III => precorrin 2 => cobyrinate a,c-diamide (module M00925, partly present)
1. Uroporphyrinogen III => Precorrin 2. Reaction R03194 (hemD), as in step 1 of module M00924.
2. Precorrin 2 => Precorrin 3A. S-Adenosyl-L-methionine + Precorrin 2 <=> S-Adenosyl-L-homocysteine + Precorrin 3A + H+ (R03948, EC 2.1.1.130). Catalysed by precorrin-2/cobalt-factor-2 C20-methyltransferase: cbiL.
3. Precorrin 3A => Precorrin 3B. Reaction R05217. No gene is listed for this step.
4. Precorrin 3B => Precorrin 4. S-Adenosyl-L-methionine + Precorrin 3B <=> S-Adenosyl-L-homocysteine + Precorrin 4 (R05180, EC 2.1.1.131). Catalysed by precorrin-3B C17-methyltransferase / cobalt-factor III methyltransferase: cbiH.
5. Precorrin 4 => Precorrin 5. S-Adenosyl-L-methionine + Precorrin 4 <=> S-Adenosyl-L-homocysteine + Precorrin 5 (R05181, EC 2.1.1.133). Catalysed by precorrin-4/cobalt-precorrin-4 C11-methyltransferase: cbiF.
6. Precorrin 5 => Precorrin 6X. Reaction R05219. No gene is listed for this step.
7. Precorrin 6X => Precorrin 6Y. Precorrin 6Y + NADP+ <=> Precorrin 6X + NADPH + H+ (R05150, EC 1.3.1.54). Catalysed by precorrin-6A/cobalt-precorrin-6A reductase: cbiJ.
8. Precorrin 6Y => Precorrin 8X. Reaction R05149. No gene is listed for this step.
9. Precorrin 8X <=> Hydrogenobyrinate (R05177, EC 5.4.99.61). Catalysed by precorrin-8X/cobalt-precorrin-8 methylmutase: cbiC.
10. Hydrogenobyrinate => Hydrogenobyrinate a,c diamide. Hydrogenobyrinate + 2 L-Glutamine + 2 ATP + 2 H2O <=> Hydrogenobyrinate a,c diamide + 2 Orthophosphate + 2 L-Glutamate + 2 ADP (R05224, EC 6.3.5.9). Catalysed by cobyrinic acid a,c-diamide synthase: cobB.
11. Hydrogenobyrinate a,c diamide => Cob(II)yrinate a,c diamide. Hydrogenobyrinate a,c diamide + Cobalt ion + ATP + H2O <=> Cob(II)yrinate a,c diamide + Orthophosphate + ADP + H+ (R05227, EC 6.6.1.2). Catalysed by cobaltochelatase CobN: cobN2 (TKV_c05110), bchH (TKV_c09690), cobN3 (TKV_c10280), TKV_c10300, cobN4 (TKV_c16570).

## Thiamine biosynthesis, prokaryotes, AIR (+ DXP/tyrosine) => TMP/TPP (module M00127, partly present)
1. Sulfur-carrier protein => Adenylyl-[sulfur-carrier protein]. Sulfur-carrier protein + ATP <=> Adenylyl-[sulfur-carrier protein] + Diphosphate (R07459, EC 2.7.7.73). Catalysed by sulfur carrier protein ThiS adenylyltransferase: thiF (TKV_c08380).
2. Adenylyl-[sulfur-carrier protein] => Thiocarboxy-[sulfur-carrier protein]. [Enzyme]-S-sulfanylcysteine + Adenylyl-[sulfur-carrier protein] + Reduced acceptor <=> AMP + Thiocarboxy-[sulfur-carrier protein] + [Enzyme]-cysteine + Acceptor (R07461, EC 2.8.1.4). Catalysed by tRNA uracil 4-sulfurtransferase: thiI (TKV_c15580).
3. New starting compound: L-Tyrosine => Iminoglycine. L-Tyrosine + S-Adenosyl-L-methionine + Reduced acceptor <=> Iminoglycine + 4-Cresol + 5'-Deoxyadenosine + L-Methionine + Acceptor (R10246, EC 4.1.99.19). Catalysed by 2-iminoacetate synthase: thiH1 (TKV_c05810), thiH2 (TKV_c08370), thiH3 (TKV_c11110).
4. 1-Deoxy-D-xylulose 5-phosphate + Iminoglycine + Thiocarboxy-[sulfur-carrier protein] => 2-[(2R,5Z)-2-Carboxy-4-methylthiazol-5(2H)-ylidene]ethyl phosphate. 1-Deoxy-D-xylulose 5-phosphate + Iminoglycine + Thiocarboxy-[sulfur-carrier protein] <=> 2-[(2R,5Z)-2-Carboxy-4-methylthiazol-5(2H)-ylidene]ethyl phosphate + Sulfur-carrier protein + 2 H2O (R10247, EC 2.8.1.10). Catalysed by thiazole synthase: thiG (TKV_c08360).
5. 2-[(2R,5Z)-2-Carboxy-4-methylthiazol-5(2H)-ylidene]ethyl phosphate => 2-(2-Carboxy-4-methylthiazol-5-yl)ethyl phosphate. Reaction R09977. No gene is listed for this step.
6. New starting compound: Aminoimidazole ribotide => 4-Amino-2-methyl-5-(phosphooxymethyl)pyrimidine. Aminoimidazole ribotide + S-Adenosyl-L-methionine <=> 4-Amino-2-methyl-5-(phosphooxymethyl)pyrimidine + 5'-Deoxyadenosine + L-Methionine + Formate + CO (R03472, EC 4.1.99.17). Catalysed by phosphomethylpyrimidine synthase: thiC (TKV_c18650).
7. 4-Amino-2-methyl-5-(phosphooxymethyl)pyrimidine => 4-Amino-5-hydroxymethyl-2-methylpyrimidine diphosphate. ATP + 4-Amino-2-methyl-5-(phosphooxymethyl)pyrimidine <=> ADP + 4-Amino-5-hydroxymethyl-2-methylpyrimidine diphosphate (R04509, EC 2.7.4.7). Catalysed by hydroxymethylpyrimidine/phosphomethylpyrimidine kinase: thiD (TKV_c03000).
8. 4-Amino-5-hydroxymethyl-2-methylpyrimidine diphosphate + 2-(2-Carboxy-4-methylthiazol-5-yl)ethyl phosphate => Thiamin monophosphate. 4-Amino-5-hydroxymethyl-2-methylpyrimidine diphosphate + 2-(2-Carboxy-4-methylthiazol-5-yl)ethyl phosphate <=> Thiamin monophosphate + Diphosphate + CO2 (R10712, EC 2.5.1.3). Catalysed by thiamine-phosphate pyrophosphorylase: thiE1 (TKV_c03010), thiE2 (TKV_c08390).
9. Thiamin monophosphate => Thiamin diphosphate. Reaction R00617. No gene is listed for this step.

## Heme biosynthesis, plants and bacteria, glutamate => heme (module M00121, partly present)
1. L-Glutamate => L-Glutamyl-tRNA(Glu). tRNA(Glu) + L-Glutamate + ATP <=> L-Glutamyl-tRNA(Glu) + Diphosphate + AMP (R05578, EC 6.1.1.17, 6.1.1.24). Catalysed by glutamyl-tRNA synthetase: gltX2 (TKV_c09590); nondiscriminating glutamyl-tRNA synthetase: gltX1 (TKV_c20800).
2. L-Glutamyl-tRNA(Glu) => (S)-4-Amino-5-oxopentanoate. L-Glutamyl-tRNA(Glu) + NADPH + H+ <=> (S)-4-Amino-5-oxopentanoate + tRNA(Glu) + NADP+ (R04109, EC 1.2.1.70). Catalysed by glutamyl-tRNA reductase: hemA (TKV_c03300).
3. (S)-4-Amino-5-oxopentanoate => 5-Aminolevulinate. 5-Aminolevulinate <=> (S)-4-Amino-5-oxopentanoate (R02272, EC 5.4.3.8). Catalysed by glutamate-1-semialdehyde 2,1-aminomutase: hemL (TKV_c03370).
4. 5-Aminolevulinate => Porphobilinogen. 2 5-Aminolevulinate <=> Porphobilinogen + 2 H2O (R00036, EC 4.2.1.24). Catalysed by porphobilinogen synthase: hemB (TKV_c03330).
5. Porphobilinogen => Hydroxymethylbilane. 4 Porphobilinogen + H2O <=> Hydroxymethylbilane + 4 Ammonia (R00084, EC 2.5.1.61). Catalysed by hydroxymethylbilane synthase: hemC (TKV_c03310).
6. Hydroxymethylbilane => Uroporphyrinogen III. Hydroxymethylbilane <=> Uroporphyrinogen III + H2O (R03165, EC 4.2.1.75). Catalysed by uroporphyrinogen III methyltransferase / synthase: hemD.
7. Uroporphyrinogen III => Coproporphyrinogen III. Reaction R03197. No gene is listed for this step.
8. Coproporphyrinogen III => Protoporphyrinogen IX. Coproporphyrinogen III + 2 S-Adenosyl-L-methionine <=> Protoporphyrinogen IX + 2 CO2 + 2 L-Methionine + 2 5'-Deoxyadenosine (R06895, EC 1.3.98.3). Catalysed by oxygen-independent coproporphyrinogen III oxidase: hemN1 (TKV_c09450).
9. Protoporphyrinogen IX => Protoporphyrin. Reaction R03222 or R09489 or R12605. No gene is listed for this step.
10. Protoporphyrin => Heme. Reaction R00310. No gene is listed for this step.

## De novo pyrimidine biosynthesis, glutamine (+ PRPP) => UMP (module M00051, partly present)
1. L-Glutamine => Carbamoyl phosphate. 2 ATP + L-Glutamine + HCO3- + H2O <=> 2 ADP + Orthophosphate + L-Glutamate + Carbamoyl phosphate (R00575, EC 6.3.5.5). Catalysed by carbamoyl-phosphate synthase large subunit: carB (TKV_c22190); carbamoyl-phosphate synthase small subunit: carA (TKV_c22200).
2. Carbamoyl phosphate => N-Carbamoyl-L-aspartate. Carbamoyl phosphate + L-Aspartate <=> Orthophosphate + N-Carbamoyl-L-aspartate (R01397, EC 2.1.3.2). Catalysed by aspartate carbamoyltransferase catalytic subunit: pyrB (TKV_c14430).
3. N-Carbamoyl-L-aspartate => (S)-Dihydroorotate. (S)-Dihydroorotate + H2O <=> N-Carbamoyl-L-aspartate (R01993, EC 3.5.2.3). Catalysed by dihydroorotase: pyrC (TKV_c14420).
4. (S)-Dihydroorotate => Orotate. (S)-Dihydroorotate + NAD+ <=> Orotate + H+ + NADH (R01869, EC 1.3.1.14). Catalysed by dihydroorotate dehydrogenase electron transfer subunit: pyrK (TKV_c14400); dihydroorotate dehydrogenase (NAD+) catalytic subunit: pyrD (TKV_c14390).
5. Orotate + 5-Phospho-alpha-D-ribose 1-diphosphate => Orotidine 5'-phosphate. Orotidine 5'-phosphate + Diphosphate <=> Orotate + 5-Phospho-alpha-D-ribose 1-diphosphate (R01870, EC 2.4.2.10). Catalysed by orotate phosphoribosyltransferase: pyrE (TKV_c14380).
6. Orotidine 5'-phosphate => UMP. Orotidine 5'-phosphate <=> UMP + CO2 (R00965, EC 4.1.1.23). Catalysed by orotidine-5'-phosphate decarboxylase: pyrF1 (TKV_c14410), pyrF2 (TKV_c24450).

## Pimeloyl-ACP biosynthesis, BioC-BioH pathway, malonyl-ACP => pimeloyl-ACP (module M00572, partly present)
1. Malonyl-[acyl-carrier protein] => Malonyl-[acp] methyl ester. Reaction R09543. No gene is listed for this step.
2. Malonyl-[acp] methyl ester => 3-Ketoglutaryl-[acp] methyl ester. Malonyl-[acp] methyl ester + Malonyl-[acyl-carrier protein] <=> 3-Ketoglutaryl-[acp] methyl ester + CO2 + Acyl-carrier protein (R10115, EC 2.3.1.179). Catalysed by 3-oxoacyl-[acyl-carrier-protein] synthase II: fabF (TKV_c13860).
3. 3-Ketoglutaryl-[acp] methyl ester => 3-Hydroxyglutaryl-[acp] methyl ester. 3-Ketoglutaryl-[acp] methyl ester + NADPH + H+ <=> 3-Hydroxyglutaryl-[acp] methyl ester + NADP+ (R10116, EC 1.1.1.100). Catalysed by 3-oxoacyl-[acyl-carrier protein] reductase: fabG1 (TKV_c00610), fabG2 (TKV_c13880).
4. 3-Hydroxyglutaryl-[acp] methyl ester => Enoylglutaryl-[acp] methyl ester. 3-Hydroxyglutaryl-[acp] methyl ester <=> Enoylglutaryl-[acp] methyl ester + H2O (R10117, EC 4.2.1.59). Catalysed by 3-hydroxyacyl-[acyl-carrier-protein] dehydratase: fabZ (TKV_c01750).
5. Enoylglutaryl-[acp] methyl ester => Glutaryl-[acp] methyl ester. Reaction R10118. No gene is listed for this step.
6. Glutaryl-[acp] methyl ester => 3-Ketopimeloyl-[acp] methyl ester. Glutaryl-[acp] methyl ester + Malonyl-[acyl-carrier protein] <=> 3-Ketopimeloyl-[acp] methyl ester + CO2 + Acyl-carrier protein (R10119, EC 2.3.1.179). Catalysed by 3-oxoacyl-[acyl-carrier-protein] synthase II: fabF.
7. 3-Ketopimeloyl-[acp] methyl ester => 3-Hydroxypimeloyl-[acp] methyl ester. 3-Ketopimeloyl-[acp] methyl ester + NADPH + H+ <=> 3-Hydroxypimeloyl-[acp] methyl ester + NADP+ (R10120, EC 1.1.1.100). Catalysed by 3-oxoacyl-[acyl-carrier protein] reductase: fabG1, fabG2.
8. 3-Hydroxypimeloyl-[acp] methyl ester => Enoylpimeloyl-[acp] methyl ester. 3-Hydroxypimeloyl-[acp] methyl ester <=> Enoylpimeloyl-[acp] methyl ester + H2O (R10121, EC 4.2.1.59). Catalysed by 3-hydroxyacyl-[acyl-carrier-protein] dehydratase: fabZ.
9. Enoylpimeloyl-[acp] methyl ester => Pimeloyl-[acyl-carrier protein] methyl ester. Reaction R10122. No gene is listed for this step.
10. Pimeloyl-[acyl-carrier protein] methyl ester => Pimeloyl-[acyl-carrier protein]. Reaction R09725. No gene is listed for this step.

## Pantothenate biosynthesis, valine/L-aspartate => pantothenate (module M00119, partly present)
1. L-Valine <=> 3-Methyl-2-oxobutanoic acid. L-Valine + 2-Oxoglutarate <=> 3-Methyl-2-oxobutanoic acid + L-Glutamate (R01214, EC 2.6.1.42). Catalysed by branched-chain amino acid aminotransferase: ilvE (TKV_c09630).
2. 3-Methyl-2-oxobutanoic acid => 2-Dehydropantoate. 5,10-Methylenetetrahydrofolate + 3-Methyl-2-oxobutanoic acid + H2O <=> Tetrahydrofolate + 2-Dehydropantoate (R01226, EC 2.1.2.11). Catalysed by 3-methyl-2-oxobutanoate hydroxymethyltransferase: panB (TKV_c04570).
3. 2-Dehydropantoate => (R)-Pantoate. Reaction R02472. No gene is listed for this step.
4. New starting compound: L-Aspartate => beta-Alanine. L-Aspartate <=> beta-Alanine + CO2 (R00489, EC 4.1.1.11). Catalysed by aspartate 1-decarboxylase: panD (TKV_c04550).
5. (R)-Pantoate + beta-Alanine => Pantothenate. ATP + (R)-Pantoate + beta-Alanine <=> AMP + Diphosphate + Pantothenate (R02473, EC 6.3.2.1). Catalysed by pantoate--beta-alanine ligase: panC (TKV_c04560).

## Molybdenum cofactor biosynthesis, GTP => molybdenum cofactor (module M00880, partly present)
1. GTP => (8S)-3',8-Cyclo-7,8-dihydroguanosine 5'-triphosphate. GTP + S-Adenosyl-L-methionine + Reduced acceptor <=> (8S)-3',8-Cyclo-7,8-dihydroguanosine 5'-triphosphate + 5'-Deoxyadenosine + L-Methionine + Acceptor (R09394, EC 4.1.99.22). Catalysed by GTP 3',8-cyclase: moaA (TKV_c18680).
2. (8S)-3',8-Cyclo-7,8-dihydroguanosine 5'-triphosphate => Precursor Z. (8S)-3',8-Cyclo-7,8-dihydroguanosine 5'-triphosphate + H2O <=> Precursor Z + Diphosphate (R11372, EC 4.6.1.17). Catalysed by cyclic pyranopterin monophosphate synthase: moaC (TKV_c18670).
3. Precursor Z => Molybdopterin. Reaction R09395. No gene is listed for this step.
4. Molybdopterin => Adenylated molybdopterin. ATP + Molybdopterin <=> Diphosphate + Adenylated molybdopterin (R09726, EC 2.7.7.75). Catalysed by molybdopterin adenylyltransferase: mog (TKV_c18710).
5. Adenylated molybdopterin => Molybdoenzyme molybdenum cofactor. Adenylated molybdopterin + Molybdate <=> Molybdoenzyme molybdenum cofactor + AMP + H2O (R09735, EC 2.10.1.1). Catalysed by molybdopterin molybdotransferase: TKV_c18690, TKV_c18700.

## Further reactions
  D-Fructose 6-phosphate => D-Mannose 6-phosphate. D-Mannose 6-phosphate <=> D-Fructose 6-phosphate (R00772, EC 5.3.1.8). Catalysed by mannose-6-phosphate isomerase: gmuF (TKV_c16180).
  D-Mannose 1-phosphate => GDP-mannose. GTP + D-Mannose 1-phosphate <=> Diphosphate + GDP-mannose (R00885, EC 2.7.7.13). Catalysed by mannose-1-phosphate guanylyltransferase: mpg1 (TKV_c00700).
  6-(Hydroxymethyl)-7,8-dihydropterin => Dihydropteroate. 6-(Hydroxymethyl)-7,8-dihydropterin + 4-Aminobenzoate <=> Dihydropteroate + H2O (R03066, EC 2.5.1.15). Catalysed by dihydropteroate synthase: sul (TKV_c21110).
  6-Hydroxymethyl-7,8-dihydropterin diphosphate => Dihydropteroate. 6-Hydroxymethyl-7,8-dihydropterin diphosphate + 4-Aminobenzoate <=> Diphosphate + Dihydropteroate (R03067, EC 2.5.1.15). Catalysed by dihydropteroate synthase: sul.
  Dihydropteroate => Dihydrofolate. ATP + Dihydropteroate + L-Glutamate <=> ADP + Orthophosphate + Dihydrofolate (R02237, EC 6.3.2.12, 6.3.2.17). Catalysed by dihydrofolate synthase / folylpolyglutamate synthase: folC (TKV_c08060).
  D-Glucose 1-phosphate => UDP-glucose. UTP + D-Glucose 1-phosphate <=> Diphosphate + UDP-glucose (R00289, EC 2.7.7.9). Catalysed by UTP--glucose-1-phosphate uridylyltransferase: gtaB (TKV_c07180).
  Thiamin monophosphate => Thiamine. Thiamin monophosphate + H2O <=> Thiamine + Orthophosphate (R02135, EC 3.1.3.1). Catalysed by alkaline phosphatase: phoB1 (TKV_c00370).
  Thiamine => Thiamin diphosphate. ATP + Thiamine <=> AMP + Thiamin diphosphate (R00619, EC 2.7.6.2). Catalysed by thiamine pyrophosphokinase: TKV_c14110.
  Pimelate => Pimeloyl-CoA. ATP + Pimelate + CoA <=> AMP + Diphosphate + Pimeloyl-CoA (R03209, EC 6.2.1.14). Catalysed by 6-carboxyhexanoate--CoA ligase: bioW (TKV_c07350).
  (2R)-O-Phospho-3-sulfolactate => (2R)-3-Sulfolactate. (2R)-O-Phospho-3-sulfolactate + H2O <=> (2R)-3-Sulfolactate + Orthophosphate (R05789, EC 3.1.3.71). Catalysed by 2-phosphosulfolactate phosphatase: comB (TKV_c18010).
  8-Amino-7-(carboxyamino)nonanoate => Dethiobiotin. 8-Amino-7-(carboxyamino)nonanoate + ATP <=> Dethiobiotin + ADP + Orthophosphate (R12934, EC 6.3.3.3). Catalysed by dethiobiotin synthetase: bioD.
  D-Ribose 5-phosphate + D-Glyceraldehyde 3-phosphate + L-Glutamine => Pyridoxal phosphate. D-Ribose 5-phosphate + D-Glyceraldehyde 3-phosphate + L-Glutamine <=> Pyridoxal phosphate + L-Glutamate + 3 H2O + Orthophosphate (R10089, EC 4.3.3.6). Catalysed by pyridoxal 5'-phosphate synthase pdxS subunit: pdxS (TKV_c07130); pyridoxal 5'-phosphate synthase pdxT subunit: pdxT (TKV_c07140).
  7,8-Dihydroneopterin 3'-triphosphate => 7,8-Dihydroneopterin. 7,8-Dihydroneopterin 3'-triphosphate + 3 H2O <=> 7,8-Dihydroneopterin + 3 Orthophosphate (R04620, EC 3.1.3.1). Catalysed by alkaline phosphatase: phoB1.
  Chorismate => 4-Amino-4-deoxychorismate. Chorismate + L-Glutamine <=> 4-Amino-4-deoxychorismate + L-Glutamate (R01716, EC 2.6.1.85). Catalysed by para-aminobenzoate synthetase component II: pabA (TKV_c19640); para-aminobenzoate synthetase component I: trpE2 (TKV_c19630).
  4-Amino-4-deoxychorismate => 4-Aminobenzoate. 4-Amino-4-deoxychorismate <=> 4-Aminobenzoate + Pyruvate (R05553, EC 4.1.3.38). Catalysed by 4-amino-4-deoxychorismate lyase: TKV_c19620.
  GTP => 7,8-Dihydroneopterin 3'-triphosphate. GTP + H2O <=> 7,8-Dihydroneopterin 3'-triphosphate + Formate (R00424, EC 3.5.4.16). Catalysed by GTP cyclohydrolase IA: folE (TKV_c21120).
  7,8-Dihydroneopterin 3'-triphosphate => 6-Pyruvoyltetrahydropterin. 7,8-Dihydroneopterin 3'-triphosphate <=> 6-Pyruvoyltetrahydropterin + Triphosphate (R04286, EC 4.2.3.12). Catalysed by 6-pyruvoyltetrahydropterin/6-carboxytetrahydropterin synthase: TKV_c21090.
  4-Methyl-5-(2-phosphooxyethyl)thiazole + 4-Amino-5-hydroxymethyl-2-methylpyrimidine diphosphate => Thiamin monophosphate. 4-Amino-5-hydroxymethyl-2-methylpyrimidine diphosphate + 4-Methyl-5-(2-phosphooxyethyl)thiazole <=> Diphosphate + Thiamin monophosphate (R03223, EC 2.5.1.3). Catalysed by thiamine-phosphate pyrophosphorylase: thiE1, thiE2.
  NAD+ => NADP+. ATP + NAD+ <=> ADP + NADP+ (R00104, EC 2.7.1.23). Catalysed by NAD+ kinase: nadK (TKV_c12160).
  6-Hydroxymethyl-7,8-dihydropterin diphosphate => N-[(7,8-Dihydropterin-6-yl)methyl]-4-(beta-D-ribofuranosyl)aniline 5'-phosphate. 6-Hydroxymethyl-7,8-dihydropterin diphosphate + 4-(beta-D-Ribofuranosyl)aniline 5'-phosphate <=> N-[(7,8-Dihydropterin-6-yl)methyl]-4-(beta-D-ribofuranosyl)aniline 5'-phosphate + Diphosphate (R10339, EC 2.5.1.105). Catalysed by 7,8-dihydropterin-6-yl-methyl-4-(beta-D-ribofuranosyl)aminobenzene 5'-phosphate synthase: TKV_c17500.
  Tetrahydrofolate <=> THF-L-glutamate. ATP + Tetrahydrofolate + L-Glutamate <=> ADP + Orthophosphate + THF-L-glutamate (R00942, EC 6.3.2.17). Catalysed by dihydrofolate synthase / folylpolyglutamate synthase: folC.
  4-Amino-5-hydroxymethyl-2-methylpyrimidine => 4-Amino-2-methyl-5-(phosphooxymethyl)pyrimidine. ATP + 4-Amino-5-hydroxymethyl-2-methylpyrimidine <=> ADP + 4-Amino-2-methyl-5-(phosphooxymethyl)pyrimidine (R03471, EC 2.7.1.49). Catalysed by hydroxymethylpyrimidine/phosphomethylpyrimidine kinase: thiD.
  5-(2-Hydroxyethyl)-4-methylthiazole => 4-Methyl-5-(2-phosphooxyethyl)thiazole. ATP + 5-(2-Hydroxyethyl)-4-methylthiazole <=> ADP + 4-Methyl-5-(2-phosphooxyethyl)thiazole (R04448, EC 2.7.1.50). Catalysed by hydroxyethylthiazole kinase: thiM (TKV_c03020).
  Enzyme N6-(dihydrolipoyl)lysine <=> Enzyme N6-(lipoyl)lysine. Enzyme N6-(dihydrolipoyl)lysine + NAD+ <=> Enzyme N6-(lipoyl)lysine + NADH + H+ (R07618, EC 1.8.1.4). Catalysed by dihydrolipoyl dehydrogenase: lpdA1 (TKV_c00900), pdhD (TKV_c15680), lpdA2 (TKV_c19870).
  L-Methionine => S-Adenosyl-L-methionine. Orthophosphate + Diphosphate + S-Adenosyl-L-methionine <=> ATP + L-Methionine + H2O (R00177, EC 2.5.1.6). Catalysed by S-adenosylmethionine synthetase: metK (TKV_c04750).
  Nicotinate => Nicotinate D-ribonucleotide. Nicotinate D-ribonucleotide + Diphosphate + ADP + Orthophosphate <=> Nicotinate + 5-Phospho-alpha-D-ribose 1-diphosphate + ATP + H2O + H+ (R01724, EC 6.3.4.21). Catalysed by nicotinate phosphoribosyltransferase: TKV_c08990.
  Cob(I)alamin => Cobamide coenzyme. ATP + Cob(I)alamin <=> Triphosphate + Cobamide coenzyme (R01492, EC 2.5.1.17). Catalysed by cob(I)alamin adenosyltransferase: btuR1, btuR2.
  L-Cysteine => [Enzyme]-S-sulfanylcysteine. [Enzyme]-cysteine + L-Cysteine <=> [Enzyme]-S-sulfanylcysteine + L-Alanine (R07460, EC 2.8.1.7). Catalysed by cysteine desulfurase: iscS (TKV_c15590).
  Octanoic acid => [Lipoyl-carrier protein E2]-N6-octanoyl-L-lysine. ATP + Octanoic acid + Lipoyl-carrier protein E2 <=> [Lipoyl-carrier protein E2]-N6-octanoyl-L-lysine + AMP + Diphosphate (R12429, EC 6.3.1.20). Catalysed by lipoate---protein ligase: lplJ (TKV_c02450).
  THF-polyglutamate <=> THF-polyglutamate. ATP + THF-polyglutamate(n) + L-Glutamate <=> ADP + Orthophosphate + THF-polyglutamate(n+1) (R04241, EC 6.3.2.17). Catalysed by dihydrofolate synthase / folylpolyglutamate synthase: folC.

## Other genes on the map
  folK (TKV_c21100): 2-amino-4-hydroxy-6-hydroxymethyldihydropteridine pyrophosphokinase FolK [K00950; EC 2.7.6.3]

## Modules complete in this genome
  Adenine ribonucleotide biosynthesis, IMP => ADP,ATP (M00049)
  Pyrimidine ribonucleotide biosynthesis, UMP => UDP/UTP,CDP/CTP (M00052)
  C1-unit interconversion, prokaryotes (M00140)
  NAD biosynthesis, aspartate => quinolinate => NAD (M00115)
  Coenzyme A biosynthesis, pantothenate => CoA (M00120)
  Biotin biosynthesis, pimeloyl-ACP/CoA => biotin (M00123)
  Biotin biosynthesis, BioW pathway, pimelate => pimeloyl-CoA => biotin (M00577)
  Lipoic acid biosynthesis, plants and bacteria, octanoyl-ACP => dihydrolipoyl-E2/H (M00881)
  Pyridoxal phosphate biosynthesis, R5P + glyceraldehyde-3P + glutamine => pyridoxal-P (M00916)
